pcSecKmarx (edkerk/pcSecYeastSpecies): Transport (part 42 of 103)
Organism: an organism or community that the file does not name
21455 reactions and 269 genes.
The model file names no subsystems; reactions are grouped by the subsystem or pathway that their identifiers have in BiGG, VMH, KEGG or MetaCyc, so a group may be only a fragment of its pathway.

reaction | equation | compartment | EC | gene rule | PMID
r_1436_3_rvs_complex_formation | KLMA_10008_folding [cell envelope] → r 1436 3 rvs complex [cytoplasm] | several | - | - | -
r_1441_3_fwd_complex_formation | KLMA_10008_folding [cell envelope] → r 1441 3 fwd complex [cytoplasm] | several | - | - | -
r_1441_3_rvs_complex_formation | KLMA_10008_folding [cell envelope] → r 1441 3 rvs complex [cytoplasm] | several | - | - | -
r_1447_2_fwd_complex_formation | KLMA_10008_folding [cell envelope] → r 1447 2 fwd complex [cytoplasm] | several | - | - | -
r_1447_2_rvs_complex_formation | KLMA_10008_folding [cell envelope] → r 1447 2 rvs complex [cytoplasm] | several | - | - | -
r_1459_3_fwd_complex_formation | KLMA_10008_folding [cell envelope] → r 1459 3 fwd complex [cytoplasm] | several | - | - | -
r_1459_3_rvs_complex_formation | KLMA_10008_folding [cell envelope] → r 1459 3 rvs complex [cytoplasm] | several | - | - | -
r_1460_4_fwd_complex_formation | KLMA_10008_folding [cell envelope] → r 1460 4 fwd complex [cytoplasm] | several | - | - | -
r_1460_4_rvs_complex_formation | KLMA_10008_folding [cell envelope] → r 1460 4 rvs complex [cytoplasm] | several | - | - | -
r_1471_3_fwd_complex_formation | KLMA_10008_folding [cell envelope] → r 1471 3 fwd complex [cytoplasm] | several | - | - | -
r_1471_3_rvs_complex_formation | KLMA_10008_folding [cell envelope] → r 1471 3 rvs complex [cytoplasm] | several | - | - | -
r_1472_3_fwd_complex_formation | KLMA_10008_folding [cell envelope] → r 1472 3 fwd complex [cytoplasm] | several | - | - | -
r_1472_3_rvs_complex_formation | KLMA_10008_folding [cell envelope] → r 1472 3 rvs complex [cytoplasm] | several | - | - | -
r_1479_3_fwd_complex_formation | KLMA_10008_folding [cell envelope] → r 1479 3 fwd complex [cytoplasm] | several | - | - | -
r_1479_3_rvs_complex_formation | KLMA_10008_folding [cell envelope] → r 1479 3 rvs complex [cytoplasm] | several | - | - | -
r_1489_3_complex_formation | KLMA_10008_folding [cell envelope] → r 1489 3 complex [cytoplasm] | several | - | - | -
r_1490_4_fwd_complex_formation | KLMA_10008_folding [cell envelope] → r 1490 4 fwd complex [cytoplasm] | several | - | - | -
r_1490_4_rvs_complex_formation | KLMA_10008_folding [cell envelope] → r 1490 4 rvs complex [cytoplasm] | several | - | - | -
r_1492_2_fwd_complex_formation | KLMA_10008_folding [cell envelope] → r 1492 2 fwd complex [cytoplasm] | several | - | - | -
r_1492_2_rvs_complex_formation | KLMA_10008_folding [cell envelope] → r 1492 2 rvs complex [cytoplasm] | several | - | - | -
r_1493_3_fwd_complex_formation | KLMA_10008_folding [cell envelope] → r 1493 3 fwd complex [cytoplasm] | several | - | - | -
r_1493_3_rvs_complex_formation | KLMA_10008_folding [cell envelope] → r 1493 3 rvs complex [cytoplasm] | several | - | - | -
r_1494_3_fwd_complex_formation | KLMA_10008_folding [cell envelope] → r 1494 3 fwd complex [cytoplasm] | several | - | - | -
r_1494_3_rvs_complex_formation | KLMA_10008_folding [cell envelope] → r 1494 3 rvs complex [cytoplasm] | several | - | - | -
r_1584_2_fwd_complex_formation | KLMA_10008_folding [cell envelope] → r 1584 2 fwd complex [cytoplasm] | several | - | - | -
r_1584_2_rvs_complex_formation | KLMA_10008_folding [cell envelope] → r 1584 2 rvs complex [cytoplasm] | several | - | - | -
r_1643_2_fwd_complex_formation | KLMA_10008_folding [cell envelope] → r 1643 2 fwd complex [cytoplasm] | several | - | - | -
r_1643_2_rvs_complex_formation | KLMA_10008_folding [cell envelope] → r 1643 2 rvs complex [cytoplasm] | several | - | - | -
r_1644_2_fwd_complex_formation | KLMA_10008_folding [cell envelope] → r 1644 2 fwd complex [cytoplasm] | several | - | - | -
r_1644_2_rvs_complex_formation | KLMA_10008_folding [cell envelope] → r 1644 2 rvs complex [cytoplasm] | several | - | - | -
r_1658_2_fwd_complex_formation | KLMA_10008_folding [cell envelope] → r 1658 2 fwd complex [cytoplasm] | several | - | - | -
r_1658_2_rvs_complex_formation | KLMA_10008_folding [cell envelope] → r 1658 2 rvs complex [cytoplasm] | several | - | - | -
r_1661_2_fwd_complex_formation | KLMA_10008_folding [cell envelope] → r 1661 2 fwd complex [cytoplasm] | several | - | - | -
r_1661_2_rvs_complex_formation | KLMA_10008_folding [cell envelope] → r 1661 2 rvs complex [cytoplasm] | several | - | - | -
r_1666_2_fwd_complex_formation | KLMA_10008_folding [cell envelope] → r 1666 2 fwd complex [cytoplasm] | several | - | - | -
r_1666_2_rvs_complex_formation | KLMA_10008_folding [cell envelope] → r 1666 2 rvs complex [cytoplasm] | several | - | - | -
KLMA_10009 Signal peptidase | H2O [cytoplasm] + KLMA 10009 translocate 3 [cytoplasm] → KLMA_10009 [endoplasmic reticulum] + KLMA_10009_sp [endoplasmic reticulum] | several | - | - | -
KLMA_10009_export sp to cytosol | KLMA_10009_sp [endoplasmic reticulum] → KLMA 10009 sp [cytoplasm] | several | - | - | -
KLMA_10009_M9_Survaliancecplx formation of misfoled protein_Yos9p_Hrd1p_Hrd3p | 8 Ubiquitin for Transfer [cytoplasm] + KLMA_10009_M9_misf_G5 [endoplasmic reticulum] → 8 Ubiquitin [cytoplasm] + KLMA 10009 M9 misf G6 [cytoplasm] | several | - | - | -
KLMA 10009 M9 ERAD sec Dsk2p Rad23p Png1p Uba1p complex | KLMA 10009 M9 misf G6 [cytoplasm] → 2 N-acetyl-alpha-D-glucosamine 1-phosphate [cytoplasm] + 7 D-mannose [endoplasmic reticulum] + KLMA 10009 misfolding [cytoplasm] | several | - | - | -
KLMA 10009 M8 GNG G4 mature LDSV Arf1p Sec3p Sec5p Sec6p Sec8p Sec10p Sec15p Exo70p Exo84p Sec4p Chc1p Clc1p | H2O [cytoplasm] + GTP [cytoplasm] + KLMA 10009 M8 GNG G4 mature[Golgi] [Golgi] → H+ [cytoplasm] + phosphate [cytoplasm] + GDP [cytoplasm] + KLMA_10009_folding [cell envelope] | several | - | - | -
r_1415_9_fwd_complex_formation | KLMA_10009_folding [cell envelope] → r 1415 9 fwd complex [cytoplasm] | several | - | - | -
r_1415_9_rvs_complex_formation | KLMA_10009_folding [cell envelope] → r 1415 9 rvs complex [cytoplasm] | several | - | - | -
r_1425_6_fwd_complex_formation | KLMA_10009_folding [cell envelope] → r 1425 6 fwd complex [cytoplasm] | several | - | - | -
r_1425_6_rvs_complex_formation | KLMA_10009_folding [cell envelope] → r 1425 6 rvs complex [cytoplasm] | several | - | - | -
r_1435_9_fwd_complex_formation | KLMA_10009_folding [cell envelope] → r 1435 9 fwd complex [cytoplasm] | several | - | - | -
r_1435_9_rvs_complex_formation | KLMA_10009_folding [cell envelope] → r 1435 9 rvs complex [cytoplasm] | several | - | - | -
r_1436_9_fwd_complex_formation | KLMA_10009_folding [cell envelope] → r 1436 9 fwd complex [cytoplasm] | several | - | - | -
r_1436_9_rvs_complex_formation | KLMA_10009_folding [cell envelope] → r 1436 9 rvs complex [cytoplasm] | several | - | - | -
r_1441_9_fwd_complex_formation | KLMA_10009_folding [cell envelope] → r 1441 9 fwd complex [cytoplasm] | several | - | - | -
r_1441_9_rvs_complex_formation | KLMA_10009_folding [cell envelope] → r 1441 9 rvs complex [cytoplasm] | several | - | - | -
r_1452_6_fwd_complex_formation | KLMA_10009_folding [cell envelope] → r 1452 6 fwd complex [cytoplasm] | several | - | - | -
r_1452_6_rvs_complex_formation | KLMA_10009_folding [cell envelope] → r 1452 6 rvs complex [cytoplasm] | several | - | - | -
r_1453_9_fwd_complex_formation | KLMA_10009_folding [cell envelope] → r 1453 9 fwd complex [cytoplasm] | several | - | - | -
r_1453_9_rvs_complex_formation | KLMA_10009_folding [cell envelope] → r 1453 9 rvs complex [cytoplasm] | several | - | - | -
r_1455_5_fwd_complex_formation | KLMA_10009_folding [cell envelope] → r 1455 5 fwd complex [cytoplasm] | several | - | - | -
r_1455_5_rvs_complex_formation | KLMA_10009_folding [cell envelope] → r 1455 5 rvs complex [cytoplasm] | several | - | - | -
r_1457_5_fwd_complex_formation | KLMA_10009_folding [cell envelope] → r 1457 5 fwd complex [cytoplasm] | several | - | - | -
r_1457_5_rvs_complex_formation | KLMA_10009_folding [cell envelope] → r 1457 5 rvs complex [cytoplasm] | several | - | - | -
r_1458_9_fwd_complex_formation | KLMA_10009_folding [cell envelope] → r 1458 9 fwd complex [cytoplasm] | several | - | - | -
r_1458_9_rvs_complex_formation | KLMA_10009_folding [cell envelope] → r 1458 9 rvs complex [cytoplasm] | several | - | - | -
r_1459_9_fwd_complex_formation | KLMA_10009_folding [cell envelope] → r 1459 9 fwd complex [cytoplasm] | several | - | - | -
r_1459_9_rvs_complex_formation | KLMA_10009_folding [cell envelope] → r 1459 9 rvs complex [cytoplasm] | several | - | - | -
r_1460_10_fwd_complex_formation | KLMA_10009_folding [cell envelope] → r 1460 10 fwd complex [cytoplasm] | several | - | - | -
r_1460_10_rvs_complex_formation | KLMA_10009_folding [cell envelope] → r 1460 10 rvs complex [cytoplasm] | several | - | - | -
r_1464_10_fwd_complex_formation | KLMA_10009_folding [cell envelope] → r 1464 10 fwd complex [cytoplasm] | several | - | - | -
r_1464_10_rvs_complex_formation | KLMA_10009_folding [cell envelope] → r 1464 10 rvs complex [cytoplasm] | several | - | - | -
r_1465_9_fwd_complex_formation | KLMA_10009_folding [cell envelope] → r 1465 9 fwd complex [cytoplasm] | several | - | - | -
r_1465_9_rvs_complex_formation | KLMA_10009_folding [cell envelope] → r 1465 9 rvs complex [cytoplasm] | several | - | - | -
r_1467_6_fwd_complex_formation | KLMA_10009_folding [cell envelope] → r 1467 6 fwd complex [cytoplasm] | several | - | - | -
r_1467_6_rvs_complex_formation | KLMA_10009_folding [cell envelope] → r 1467 6 rvs complex [cytoplasm] | several | - | - | -
r_1468_9_fwd_complex_formation | KLMA_10009_folding [cell envelope] → r 1468 9 fwd complex [cytoplasm] | several | - | - | -
r_1468_9_rvs_complex_formation | KLMA_10009_folding [cell envelope] → r 1468 9 rvs complex [cytoplasm] | several | - | - | -
r_1469_9_fwd_complex_formation | KLMA_10009_folding [cell envelope] → r 1469 9 fwd complex [cytoplasm] | several | - | - | -
r_1469_9_rvs_complex_formation | KLMA_10009_folding [cell envelope] → r 1469 9 rvs complex [cytoplasm] | several | - | - | -
r_1471_9_fwd_complex_formation | KLMA_10009_folding [cell envelope] → r 1471 9 fwd complex [cytoplasm] | several | - | - | -
r_1471_9_rvs_complex_formation | KLMA_10009_folding [cell envelope] → r 1471 9 rvs complex [cytoplasm] | several | - | - | -
r_1472_9_fwd_complex_formation | KLMA_10009_folding [cell envelope] → r 1472 9 fwd complex [cytoplasm] | several | - | - | -
r_1472_9_rvs_complex_formation | KLMA_10009_folding [cell envelope] → r 1472 9 rvs complex [cytoplasm] | several | - | - | -
r_1473_9_fwd_complex_formation | KLMA_10009_folding [cell envelope] → r 1473 9 fwd complex [cytoplasm] | several | - | - | -
r_1473_9_rvs_complex_formation | KLMA_10009_folding [cell envelope] → r 1473 9 rvs complex [cytoplasm] | several | - | - | -
r_1474_9_fwd_complex_formation | KLMA_10009_folding [cell envelope] → r 1474 9 fwd complex [cytoplasm] | several | - | - | -
r_1474_9_rvs_complex_formation | KLMA_10009_folding [cell envelope] → r 1474 9 rvs complex [cytoplasm] | several | - | - | -
r_1475_9_fwd_complex_formation | KLMA_10009_folding [cell envelope] → r 1475 9 fwd complex [cytoplasm] | several | - | - | -
r_1475_9_rvs_complex_formation | KLMA_10009_folding [cell envelope] → r 1475 9 rvs complex [cytoplasm] | several | - | - | -
r_1478_9_fwd_complex_formation | KLMA_10009_folding [cell envelope] → r 1478 9 fwd complex [cytoplasm] | several | - | - | -
r_1478_9_rvs_complex_formation | KLMA_10009_folding [cell envelope] → r 1478 9 rvs complex [cytoplasm] | several | - | - | -
r_1479_9_fwd_complex_formation | KLMA_10009_folding [cell envelope] → r 1479 9 fwd complex [cytoplasm] | several | - | - | -
r_1479_9_rvs_complex_formation | KLMA_10009_folding [cell envelope] → r 1479 9 rvs complex [cytoplasm] | several | - | - | -
r_1489_9_complex_formation | KLMA_10009_folding [cell envelope] → r 1489 9 complex [cytoplasm] | several | - | - | -
r_1490_11_fwd_complex_formation | KLMA_10009_folding [cell envelope] → r 1490 11 fwd complex [cytoplasm] | several | - | - | -
KLMA_10010_Post_translation_PSTA_sec_BIP_NEFS_complex | 15 ATP [cytoplasm] + 15 H2O [cytoplasm] + KLMA 10010 translocate 3 [cytoplasm] → 15 H+ [cytoplasm] + 15 ADP [cytoplasm] + 15 phosphate [cytoplasm] + KLMA_10010 [endoplasmic reticulum] | several | - | - | -
KLMA_10010_Survaliancecplx formation of misfoled protein_Yos9p_Hrd1p_Hrd3p | 8 Ubiquitin for Transfer [cytoplasm] + KLMA_10010_misf_G5 [endoplasmic reticulum] → 8 Ubiquitin [cytoplasm] + KLMA 10010 misf G6 [cytoplasm] | several | - | - | -
KLMA 10010 mature LDSV Arf1p Sec3p Sec5p Sec6p Sec8p Sec10p Sec15p Exo70p Exo84p Sec4p Chc1p Clc1p | H2O [cytoplasm] + GTP [cytoplasm] + KLMA 10010 mature[Golgi] [Golgi] → H+ [cytoplasm] + phosphate [cytoplasm] + GDP [cytoplasm] + KLMA_10010_folding [cell envelope] | several | - | - | -
r_1414_3_fwd_complex_formation | KLMA_10010_folding [cell envelope] → r 1414 3 fwd complex [cytoplasm] | several | - | - | -
r_1414_3_rvs_complex_formation | KLMA_10010_folding [cell envelope] → r 1414 3 rvs complex [cytoplasm] | several | - | - | -
r_1415_4_fwd_complex_formation | KLMA_10010_folding [cell envelope] → r 1415 4 fwd complex [cytoplasm] | several | - | - | -
r_1415_4_rvs_complex_formation | KLMA_10010_folding [cell envelope] → r 1415 4 rvs complex [cytoplasm] | several | - | - | -
r_1435_4_fwd_complex_formation | KLMA_10010_folding [cell envelope] → r 1435 4 fwd complex [cytoplasm] | several | - | - | -
r_1435_4_rvs_complex_formation | KLMA_10010_folding [cell envelope] → r 1435 4 rvs complex [cytoplasm] | several | - | - | -
r_1436_4_fwd_complex_formation | KLMA_10010_folding [cell envelope] → r 1436 4 fwd complex [cytoplasm] | several | - | - | -
r_1436_4_rvs_complex_formation | KLMA_10010_folding [cell envelope] → r 1436 4 rvs complex [cytoplasm] | several | - | - | -
r_1441_4_fwd_complex_formation | KLMA_10010_folding [cell envelope] → r 1441 4 fwd complex [cytoplasm] | several | - | - | -
r_1441_4_rvs_complex_formation | KLMA_10010_folding [cell envelope] → r 1441 4 rvs complex [cytoplasm] | several | - | - | -
r_1447_3_fwd_complex_formation | KLMA_10010_folding [cell envelope] → r 1447 3 fwd complex [cytoplasm] | several | - | - | -
r_1447_3_rvs_complex_formation | KLMA_10010_folding [cell envelope] → r 1447 3 rvs complex [cytoplasm] | several | - | - | -
r_1459_4_fwd_complex_formation | KLMA_10010_folding [cell envelope] → r 1459 4 fwd complex [cytoplasm] | several | - | - | -
r_1459_4_rvs_complex_formation | KLMA_10010_folding [cell envelope] → r 1459 4 rvs complex [cytoplasm] | several | - | - | -
r_1460_5_fwd_complex_formation | KLMA_10010_folding [cell envelope] → r 1460 5 fwd complex [cytoplasm] | several | - | - | -
r_1460_5_rvs_complex_formation | KLMA_10010_folding [cell envelope] → r 1460 5 rvs complex [cytoplasm] | several | - | - | -
r_1471_4_fwd_complex_formation | KLMA_10010_folding [cell envelope] → r 1471 4 fwd complex [cytoplasm] | several | - | - | -
r_1471_4_rvs_complex_formation | KLMA_10010_folding [cell envelope] → r 1471 4 rvs complex [cytoplasm] | several | - | - | -
r_1472_4_fwd_complex_formation | KLMA_10010_folding [cell envelope] → r 1472 4 fwd complex [cytoplasm] | several | - | - | -
r_1472_4_rvs_complex_formation | KLMA_10010_folding [cell envelope] → r 1472 4 rvs complex [cytoplasm] | several | - | - | -
r_1479_4_fwd_complex_formation | KLMA_10010_folding [cell envelope] → r 1479 4 fwd complex [cytoplasm] | several | - | - | -
r_1479_4_rvs_complex_formation | KLMA_10010_folding [cell envelope] → r 1479 4 rvs complex [cytoplasm] | several | - | - | -
r_1489_4_complex_formation | KLMA_10010_folding [cell envelope] → r 1489 4 complex [cytoplasm] | several | - | - | -
r_1490_5_fwd_complex_formation | KLMA_10010_folding [cell envelope] → r 1490 5 fwd complex [cytoplasm] | several | - | - | -
r_1490_5_rvs_complex_formation | KLMA_10010_folding [cell envelope] → r 1490 5 rvs complex [cytoplasm] | several | - | - | -
r_1492_3_fwd_complex_formation | KLMA_10010_folding [cell envelope] → r 1492 3 fwd complex [cytoplasm] | several | - | - | -
r_1492_3_rvs_complex_formation | KLMA_10010_folding [cell envelope] → r 1492 3 rvs complex [cytoplasm] | several | - | - | -
r_1493_4_fwd_complex_formation | KLMA_10010_folding [cell envelope] → r 1493 4 fwd complex [cytoplasm] | several | - | - | -
r_1493_4_rvs_complex_formation | KLMA_10010_folding [cell envelope] → r 1493 4 rvs complex [cytoplasm] | several | - | - | -
r_1494_4_fwd_complex_formation | KLMA_10010_folding [cell envelope] → r 1494 4 fwd complex [cytoplasm] | several | - | - | -
r_1494_4_rvs_complex_formation | KLMA_10010_folding [cell envelope] → r 1494 4 rvs complex [cytoplasm] | several | - | - | -
r_1584_3_fwd_complex_formation | KLMA_10010_folding [cell envelope] → r 1584 3 fwd complex [cytoplasm] | several | - | - | -
r_1584_3_rvs_complex_formation | KLMA_10010_folding [cell envelope] → r 1584 3 rvs complex [cytoplasm] | several | - | - | -
r_1643_3_fwd_complex_formation | KLMA_10010_folding [cell envelope] → r 1643 3 fwd complex [cytoplasm] | several | - | - | -
r_1643_3_rvs_complex_formation | KLMA_10010_folding [cell envelope] → r 1643 3 rvs complex [cytoplasm] | several | - | - | -
r_1644_3_fwd_complex_formation | KLMA_10010_folding [cell envelope] → r 1644 3 fwd complex [cytoplasm] | several | - | - | -
r_1644_3_rvs_complex_formation | KLMA_10010_folding [cell envelope] → r 1644 3 rvs complex [cytoplasm] | several | - | - | -
r_1658_3_fwd_complex_formation | KLMA_10010_folding [cell envelope] → r 1658 3 fwd complex [cytoplasm] | several | - | - | -
r_1658_3_rvs_complex_formation | KLMA_10010_folding [cell envelope] → r 1658 3 rvs complex [cytoplasm] | several | - | - | -
r_1661_3_fwd_complex_formation | KLMA_10010_folding [cell envelope] → r 1661 3 fwd complex [cytoplasm] | several | - | - | -
r_1661_3_rvs_complex_formation | KLMA_10010_folding [cell envelope] → r 1661 3 rvs complex [cytoplasm] | several | - | - | -
r_1666_3_fwd_complex_formation | KLMA_10010_folding [cell envelope] → r 1666 3 fwd complex [cytoplasm] | several | - | - | -
r_1666_3_rvs_complex_formation | KLMA_10010_folding [cell envelope] → r 1666 3 rvs complex [cytoplasm] | several | - | - | -
KLMA_10024 Signal peptidase | H2O [cytoplasm] + KLMA 10024 translocate 3 [cytoplasm] → KLMA_10024 [endoplasmic reticulum] + KLMA_10024_sp [endoplasmic reticulum] | several | - | - | -
KLMA_10024_export sp to cytosol | KLMA_10024_sp [endoplasmic reticulum] → KLMA 10024 sp [cytoplasm] | several | - | - | -
KLMA_10024_Survaliancecplx formation of misfoled protein_Yos9p_Hrd1p_Hrd3p | 8 Ubiquitin for Transfer [cytoplasm] + KLMA_10024_misf_G5 [endoplasmic reticulum] → 8 Ubiquitin [cytoplasm] + KLMA 10024 misf G6 [cytoplasm] | several | - | - | -
KLMA 10024 mature transportFromGolgiToOthercompartment | KLMA 10024 mature[Golgi] [Golgi] → KLMA_10024_folding [mitochondrial membrane] | several | - | - | -
r_0177_5_complex_formation | KLMA_10024_folding [mitochondrial membrane] → r 0177 5 complex [cytoplasm] | several | - | - | -
KLMA_10032 Signal peptidase | H2O [cytoplasm] + KLMA 10032 translocate 3 [cytoplasm] → KLMA_10032 [endoplasmic reticulum] + KLMA_10032_sp [endoplasmic reticulum] | several | - | - | -
KLMA_10032_export sp to cytosol | KLMA_10032_sp [endoplasmic reticulum] → KLMA 10032 sp [cytoplasm] | several | - | - | -
KLMA 10032 GPI G6 M9 ERADM sec Sbh1p Sss1p Ssh1p Cdc48p Ubx2p Ufd1p Npl4p complex | 8 Ubiquitin for Transfer [cytoplasm] + KLMA_10032_GPI_G6_M9_misf_G5 [endoplasmic reticulum] → 8 Ubiquitin [cytoplasm] + KLMA 10032 GPI G6 M9 misf G6 [cytoplasm] | several | - | - | -
KLMA 10032 GPI G6 M9 ERAD sec Dsk2p Rad23p Png1p Uba1p complex | KLMA 10032 GPI G6 M9 misf G6 [cytoplasm] → 12 N-acetyl-alpha-D-glucosamine 1-phosphate [cytoplasm] + 42 D-mannose [endoplasmic reticulum] + KLMA 10032 misfolding [cytoplasm] | several | - | - | -
KLMA 10032 GPI G6 M8 GNG G4 mature GLER COPI formation Arf1p Gea1p Gea2p Rer1p Erd2p Cop1p Sec26p Sec27p Sec21p Ret2p Sec28p Ret3p | 2 H2O [cytoplasm] + 2 GTP [cytoplasm] + KLMA 10032 GPI G6 M8 GNG G4 mature[Golgi] [Golgi] → 2 H+ [cytoplasm] + 2 phosphate [cytoplasm] + 2 GDP [cytoplasm] + KLMA 10032 GPI G6 M8 GNG G4 mature COPI G1 [cytoplasm] | several | - | - | -
KLMA 10032 GPI G6 M8 GNG G4 mature GLER COPI uncoating and fission Rer1p Ret2p Cop1p Sec27p Sec21p Bet1p | KLMA 10032 GPI G6 M8 GNG G4 mature COPI G1 [cytoplasm] → KLMA_10032_mature [endoplasmic reticulum] | several | - | - | -
KLMA_10032_GPI_G6_M8_GNG_G4_mature_GLER3_final demand | KLMA_10032_mature [endoplasmic reticulum] → KLMA_10032_folding [endoplasmic reticulum membrane] | several | - | - | -
r_0921_2_complex_formation | KLMA_10032_folding [endoplasmic reticulum membrane] → r 0921 2 complex [cytoplasm] | several | - | - | -
KLMA_10053 Signal peptidase | H2O [cytoplasm] + KLMA 10053 translocate 3 [cytoplasm] → KLMA_10053 [endoplasmic reticulum] + KLMA_10053_sp [endoplasmic reticulum] | several | - | - | -
KLMA_10053_export sp to cytosol | KLMA_10053_sp [endoplasmic reticulum] → KLMA 10053 sp [cytoplasm] | several | - | - | -
KLMA_10053_M9_Survaliancecplx formation of misfoled protein_Yos9p_Hrd1p_Hrd3p | 8 Ubiquitin for Transfer [cytoplasm] + KLMA_10053_M9_misf_G5 [endoplasmic reticulum] → 8 Ubiquitin [cytoplasm] + KLMA 10053 M9 misf G6 [cytoplasm] | several | - | - | -
KLMA 10053 M9 ERAD sec Dsk2p Rad23p Png1p Uba1p complex | KLMA 10053 M9 misf G6 [cytoplasm] → 6 N-acetyl-alpha-D-glucosamine 1-phosphate [cytoplasm] + 21 D-mannose [endoplasmic reticulum] + KLMA 10053 misfolding [cytoplasm] | several | - | - | -
KLMA 10053 M8 GNG G4 mature LDSV Arf1p Sec3p Sec5p Sec6p Sec8p Sec10p Sec15p Exo70p Exo84p Sec4p Chc1p Clc1p | H2O [cytoplasm] + GTP [cytoplasm] + KLMA 10053 M8 GNG G4 mature[Golgi] [Golgi] → H+ [cytoplasm] + phosphate [cytoplasm] + GDP [cytoplasm] + KLMA_10053_folding [cell envelope] | several | - | - | -
r_1660_fwd_complex_formation | KLMA_10053_folding [cell envelope] → r 1660 fwd complex [cytoplasm] | several | - | - | -
r_1660_rvs_complex_formation | KLMA_10053_folding [cell envelope] → r 1660 rvs complex [cytoplasm] | several | - | - | -
KLMA_10071_Post_translation_PSTA_sec_BIP_NEFS_complex | 15 ATP [cytoplasm] + 15 H2O [cytoplasm] + KLMA 10071 translocate 3 [cytoplasm] → 15 H+ [cytoplasm] + 15 ADP [cytoplasm] + 15 phosphate [cytoplasm] + KLMA_10071 [endoplasmic reticulum] | several | - | - | -
KLMA_10071_Survaliancecplx formation of misfoled protein_Yos9p_Hrd1p_Hrd3p | 8 Ubiquitin for Transfer [cytoplasm] + KLMA_10071_misf_G5 [endoplasmic reticulum] → 8 Ubiquitin [cytoplasm] + KLMA 10071 misf G6 [cytoplasm] | several | - | - | -
KLMA 10071 mature LDSV Arf1p Sec3p Sec5p Sec6p Sec8p Sec10p Sec15p Exo70p Exo84p Sec4p Chc1p Clc1p | H2O [cytoplasm] + GTP [cytoplasm] + KLMA 10071 mature[Golgi] [Golgi] → H+ [cytoplasm] + phosphate [cytoplasm] + GDP [cytoplasm] + KLMA_10071_folding [cell envelope] | several | - | - | -
r_1318_15_complex_formation | KLMA_10071_folding [cell envelope] → r 1318 15 complex [cytoplasm] | several | - | - | -
r_1319_15_fwd_complex_formation | KLMA_10071_folding [cell envelope] → r 1319 15 fwd complex [cytoplasm] | several | - | - | -
r_1319_15_rvs_complex_formation | KLMA_10071_folding [cell envelope] → r 1319 15 rvs complex [cytoplasm] | several | - | - | -
r_1322_7_complex_formation | KLMA_10071_folding [cell envelope] → r 1322 7 complex [cytoplasm] | several | - | - | -
r_1327_15_complex_formation | KLMA_10071_folding [cell envelope] → r 1327 15 complex [cytoplasm] | several | - | - | -
r_1330_15_complex_formation | KLMA_10071_folding [cell envelope] → r 1330 15 complex [cytoplasm] | several | - | - | -
r_1332_10_complex_formation | KLMA_10071_folding [cell envelope] → r 1332 10 complex [cytoplasm] | several | - | - | -
r_1340_7_complex_formation | KLMA_10071_folding [cell envelope] → r 1340 7 complex [cytoplasm] | several | - | - | -
r_1342_15_complex_formation | KLMA_10071_folding [cell envelope] → r 1342 15 complex [cytoplasm] | several | - | - | -
r_1345_10_complex_formation | KLMA_10071_folding [cell envelope] → r 1345 10 complex [cytoplasm] | several | - | - | -
r_1346_4_fwd_complex_formation | KLMA_10071_folding [cell envelope] → r 1346 4 fwd complex [cytoplasm] | several | - | - | -
r_1346_4_rvs_complex_formation | KLMA_10071_folding [cell envelope] → r 1346 4 rvs complex [cytoplasm] | several | - | - | -
r_1354_15_complex_formation | KLMA_10071_folding [cell envelope] → r 1354 15 complex [cytoplasm] | several | - | - | -
r_1356_13_complex_formation | KLMA_10071_folding [cell envelope] → r 1356 13 complex [cytoplasm] | several | - | - | -
r_1357_16_complex_formation | KLMA_10071_folding [cell envelope] → r 1357 16 complex [cytoplasm] | several | - | - | -
r_1359_7_complex_formation | KLMA_10071_folding [cell envelope] → r 1359 7 complex [cytoplasm] | several | - | - | -
r_1361_15_complex_formation | KLMA_10071_folding [cell envelope] → r 1361 15 complex [cytoplasm] | several | - | - | -
r_1362_10_complex_formation | KLMA_10071_folding [cell envelope] → r 1362 10 complex [cytoplasm] | several | - | - | -
r_1363_16_complex_formation | KLMA_10071_folding [cell envelope] → r 1363 16 complex [cytoplasm] | several | - | - | -
r_1364_15_complex_formation | KLMA_10071_folding [cell envelope] → r 1364 15 complex [cytoplasm] | several | - | - | -
r_1365_15_complex_formation | KLMA_10071_folding [cell envelope] → r 1365 15 complex [cytoplasm] | several | - | - | -
r_1367_16_complex_formation | KLMA_10071_folding [cell envelope] → r 1367 16 complex [cytoplasm] | several | - | - | -
r_1368_13_complex_formation | KLMA_10071_folding [cell envelope] → r 1368 13 complex [cytoplasm] | several | - | - | -
r_1369_15_complex_formation | KLMA_10071_folding [cell envelope] → r 1369 15 complex [cytoplasm] | several | - | - | -
r_1370_7_complex_formation | KLMA_10071_folding [cell envelope] → r 1370 7 complex [cytoplasm] | several | - | - | -
r_1371_15_complex_formation | KLMA_10071_folding [cell envelope] → r 1371 15 complex [cytoplasm] | several | - | - | -
r_1373_15_complex_formation | KLMA_10071_folding [cell envelope] → r 1373 15 complex [cytoplasm] | several | - | - | -
r_1374_15_complex_formation | KLMA_10071_folding [cell envelope] → r 1374 15 complex [cytoplasm] | several | - | - | -
r_1375_15_complex_formation | KLMA_10071_folding [cell envelope] → r 1375 15 complex [cytoplasm] | several | - | - | -
r_1376_15_complex_formation | KLMA_10071_folding [cell envelope] → r 1376 15 complex [cytoplasm] | several | - | - | -
r_1377_16_complex_formation | KLMA_10071_folding [cell envelope] → r 1377 16 complex [cytoplasm] | several | - | - | -
r_1378_16_complex_formation | KLMA_10071_folding [cell envelope] → r 1378 16 complex [cytoplasm] | several | - | - | -
r_1379_15_complex_formation | KLMA_10071_folding [cell envelope] → r 1379 15 complex [cytoplasm] | several | - | - | -
r_1401_15_complex_formation | KLMA_10071_folding [cell envelope] → r 1401 15 complex [cytoplasm] | several | - | - | -
r_1402_15_complex_formation | KLMA_10071_folding [cell envelope] → r 1402 15 complex [cytoplasm] | several | - | - | -
r_1403_15_complex_formation | KLMA_10071_folding [cell envelope] → r 1403 15 complex [cytoplasm] | several | - | - | -
r_1420_3_fwd_complex_formation | KLMA_10071_folding [cell envelope] → r 1420 3 fwd complex [cytoplasm] | several | - | - | -
r_1420_3_rvs_complex_formation | KLMA_10071_folding [cell envelope] → r 1420 3 rvs complex [cytoplasm] | several | - | - | -
r_1422_3_fwd_complex_formation | KLMA_10071_folding [cell envelope] → r 1422 3 fwd complex [cytoplasm] | several | - | - | -
r_1422_3_rvs_complex_formation | KLMA_10071_folding [cell envelope] → r 1422 3 rvs complex [cytoplasm] | several | - | - | -
r_1451_6_fwd_complex_formation | KLMA_10071_folding [cell envelope] → r 1451 6 fwd complex [cytoplasm] | several | - | - | -
r_1451_6_rvs_complex_formation | KLMA_10071_folding [cell envelope] → r 1451 6 rvs complex [cytoplasm] | several | - | - | -
r_1453_6_fwd_complex_formation | KLMA_10071_folding [cell envelope] → r 1453 6 fwd complex [cytoplasm] | several | - | - | -
r_1453_6_rvs_complex_formation | KLMA_10071_folding [cell envelope] → r 1453 6 rvs complex [cytoplasm] | several | - | - | -
r_1458_6_fwd_complex_formation | KLMA_10071_folding [cell envelope] → r 1458 6 fwd complex [cytoplasm] | several | - | - | -
r_1458_6_rvs_complex_formation | KLMA_10071_folding [cell envelope] → r 1458 6 rvs complex [cytoplasm] | several | - | - | -
r_1462_4_fwd_complex_formation | KLMA_10071_folding [cell envelope] → r 1462 4 fwd complex [cytoplasm] | several | - | - | -
r_1462_4_rvs_complex_formation | KLMA_10071_folding [cell envelope] → r 1462 4 rvs complex [cytoplasm] | several | - | - | -
r_1463_4_fwd_complex_formation | KLMA_10071_folding [cell envelope] → r 1463 4 fwd complex [cytoplasm] | several | - | - | -
r_1463_4_rvs_complex_formation | KLMA_10071_folding [cell envelope] → r 1463 4 rvs complex [cytoplasm] | several | - | - | -
KLMA_10078 Signal peptidase | H2O [cytoplasm] + KLMA 10078 translocate 3 [cytoplasm] → KLMA_10078 [endoplasmic reticulum] + KLMA_10078_sp [endoplasmic reticulum] | several | - | - | -
KLMA_10078_OG_EROG_Pmt2p_Pmt5p_Pmt1p_Pmt6p_Pmt4p_Pmt3p_complex ER O-glycosylation | 2 dolichyl D-mannosyl phosphate [endoplasmic reticulum] + KLMA_10078 [endoplasmic reticulum] → 2 dolichyl phosphate[endoplasmic reticulum] + KLMA_10078_OG_M1 [endoplasmic reticulum] | several | - | - | -
KLMA_10078_export sp to cytosol | KLMA_10078_sp [endoplasmic reticulum] → KLMA 10078 sp [cytoplasm] | several | - | - | -
KLMA_10078_OG_M1_M9_Survaliancecplx formation of misfoled protein_Yos9p_Hrd1p_Hrd3p | 8 Ubiquitin for Transfer [cytoplasm] + KLMA_10078_OG_M1_M9_misf_G5 [endoplasmic reticulum] → 8 Ubiquitin [cytoplasm] + KLMA 10078 OG M1 M9 misf G6 [cytoplasm] | several | - | - | -
KLMA 10078 OG M1 M9 ERAD sec Dsk2p Rad23p Png1p Uba1p complex | KLMA 10078 OG M1 M9 misf G6 [cytoplasm] → 4 N-acetyl-alpha-D-glucosamine 1-phosphate [cytoplasm] + 16 D-mannose [endoplasmic reticulum] + KLMA 10078 misfolding [cytoplasm] | several | - | - | -
KLMA 10078 OG M1 M8 GNG G4 GOG G2 mature LDSV Arf1p Sec3p Sec5p Sec6p Sec8p Sec10p Sec15p Exo70p Exo84p Sec4p Chc1p Clc1p | H2O [cytoplasm] + GTP [cytoplasm] + KLMA 10078 OG M1 M8 GNG G4 GOG G2 mature[Golgi] [Golgi] → H+ [cytoplasm] + phosphate [cytoplasm] + GDP [cytoplasm] + KLMA_10078_folding [cell envelope] | several | - | - | -
r_0404_3_complex_formation | KLMA_10078_folding [cell envelope] → r 0404 3 complex [cytoplasm] | several | - | - | -
r_0405_2_complex_formation | KLMA_10078_folding [cell envelope] → r 0405 2 complex [cytoplasm] | several | - | - | -
r_0406_2_complex_formation | KLMA_10078_folding [cell envelope] → r 0406 2 complex [cytoplasm] | several | - | - | -
KLMA_10089_Post_translation_PSTA_sec_BIP_NEFS_complex | 17 ATP [cytoplasm] + 17 H2O [cytoplasm] + KLMA 10089 translocate 3 [cytoplasm] → 17 H+ [cytoplasm] + 17 ADP [cytoplasm] + 17 phosphate [cytoplasm] + KLMA_10089 [endoplasmic reticulum] | several | - | - | -
KLMA_10089_Survaliancecplx formation of misfoled protein_Yos9p_Hrd1p_Hrd3p | 8 Ubiquitin for Transfer [cytoplasm] + KLMA_10089_misf_G5 [endoplasmic reticulum] → 8 Ubiquitin [cytoplasm] + KLMA 10089 misf G6 [cytoplasm] | several | - | - | -
KLMA 10089 mature LDSV Arf1p Sec3p Sec5p Sec6p Sec8p Sec10p Sec15p Exo70p Exo84p Sec4p Chc1p Clc1p | H2O [cytoplasm] + GTP [cytoplasm] + KLMA 10089 mature[Golgi] [Golgi] → H+ [cytoplasm] + phosphate [cytoplasm] + GDP [cytoplasm] + KLMA_10089_folding [cell envelope] | several | - | - | -
r_1218_1_complex_formation | KLMA_10089_folding [cell envelope] → r 1218 1 complex [cytoplasm] | several | - | - | -
r_1241_2_complex_formation | KLMA_10089_folding [cell envelope] → r 1241 2 complex [cytoplasm] | several | - | - | -
r_1243_3_complex_formation | KLMA_10089_folding [cell envelope] → r 1243 3 complex [cytoplasm] | several | - | - | -
r_1256_4_complex_formation | KLMA_10089_folding [cell envelope] → r 1256 4 complex [cytoplasm] | several | - | - | -
r_1296_1_complex_formation | KLMA_10089_folding [cell envelope] → r 1296 1 complex [cytoplasm] | several | - | - | -
r_1297_3_complex_formation | KLMA_10089_folding [cell envelope] → r 1297 3 complex [cytoplasm] | several | - | - | -
Importing KLMA_10102 into vm | KLMA 10102 peptide [cytoplasm] → KLMA_10102_peptide [vacuolar membrane] | several | - | - | -
export KLMA_10102 subunit from vm | KLMA_10102_subunit [vacuolar membrane] → KLMA 10102 subunit [cytoplasm] | several | - | - | -
KLMA_10106_Post_translation_PSTA_sec_BIP_NEFS_complex | 15 ATP [cytoplasm] + 15 H2O [cytoplasm] + KLMA 10106 translocate 3 [cytoplasm] → 15 H+ [cytoplasm] + 15 ADP [cytoplasm] + 15 phosphate [cytoplasm] + KLMA_10106 [endoplasmic reticulum] | several | - | - | -
KLMA_10106_Survaliancecplx formation of misfoled protein_Yos9p_Hrd1p_Hrd3p | 8 Ubiquitin for Transfer [cytoplasm] + KLMA_10106_misf_G5 [endoplasmic reticulum] → 8 Ubiquitin [cytoplasm] + KLMA 10106 misf G6 [cytoplasm] | several | - | - | -
KLMA 10106 mature LDSV Arf1p Sec3p Sec5p Sec6p Sec8p Sec10p Sec15p Exo70p Exo84p Sec4p Chc1p Clc1p | H2O [cytoplasm] + GTP [cytoplasm] + KLMA 10106 mature[Golgi] [Golgi] → H+ [cytoplasm] + phosphate [cytoplasm] + GDP [cytoplasm] + KLMA_10106_folding [cell envelope] | several | - | - | -
r_1318_12_complex_formation | KLMA_10106_folding [cell envelope] → r 1318 12 complex [cytoplasm] | several | - | - | -
r_1319_12_fwd_complex_formation | KLMA_10106_folding [cell envelope] → r 1319 12 fwd complex [cytoplasm] | several | - | - | -
r_1319_12_rvs_complex_formation | KLMA_10106_folding [cell envelope] → r 1319 12 rvs complex [cytoplasm] | several | - | - | -
r_1322_4_complex_formation | KLMA_10106_folding [cell envelope] → r 1322 4 complex [cytoplasm] | several | - | - | -
r_1327_12_complex_formation | KLMA_10106_folding [cell envelope] → r 1327 12 complex [cytoplasm] | several | - | - | -
r_1330_12_complex_formation | KLMA_10106_folding [cell envelope] → r 1330 12 complex [cytoplasm] | several | - | - | -
r_1332_7_complex_formation | KLMA_10106_folding [cell envelope] → r 1332 7 complex [cytoplasm] | several | - | - | -
r_1340_4_complex_formation | KLMA_10106_folding [cell envelope] → r 1340 4 complex [cytoplasm] | several | - | - | -
r_1342_12_complex_formation | KLMA_10106_folding [cell envelope] → r 1342 12 complex [cytoplasm] | several | - | - | -
r_1345_7_complex_formation | KLMA_10106_folding [cell envelope] → r 1345 7 complex [cytoplasm] | several | - | - | -
r_1354_12_complex_formation | KLMA_10106_folding [cell envelope] → r 1354 12 complex [cytoplasm] | several | - | - | -
r_1356_10_complex_formation | KLMA_10106_folding [cell envelope] → r 1356 10 complex [cytoplasm] | several | - | - | -
r_1357_13_complex_formation | KLMA_10106_folding [cell envelope] → r 1357 13 complex [cytoplasm] | several | - | - | -
r_1359_4_complex_formation | KLMA_10106_folding [cell envelope] → r 1359 4 complex [cytoplasm] | several | - | - | -
r_1361_12_complex_formation | KLMA_10106_folding [cell envelope] → r 1361 12 complex [cytoplasm] | several | - | - | -
r_1362_7_complex_formation | KLMA_10106_folding [cell envelope] → r 1362 7 complex [cytoplasm] | several | - | - | -
r_1363_13_complex_formation | KLMA_10106_folding [cell envelope] → r 1363 13 complex [cytoplasm] | several | - | - | -
r_1364_12_complex_formation | KLMA_10106_folding [cell envelope] → r 1364 12 complex [cytoplasm] | several | - | - | -
r_1365_12_complex_formation | KLMA_10106_folding [cell envelope] → r 1365 12 complex [cytoplasm] | several | - | - | -
r_1367_13_complex_formation | KLMA_10106_folding [cell envelope] → r 1367 13 complex [cytoplasm] | several | - | - | -
r_1368_10_complex_formation | KLMA_10106_folding [cell envelope] → r 1368 10 complex [cytoplasm] | several | - | - | -
r_1369_12_complex_formation | KLMA_10106_folding [cell envelope] → r 1369 12 complex [cytoplasm] | several | - | - | -
r_1370_4_complex_formation | KLMA_10106_folding [cell envelope] → r 1370 4 complex [cytoplasm] | several | - | - | -
r_1371_12_complex_formation | KLMA_10106_folding [cell envelope] → r 1371 12 complex [cytoplasm] | several | - | - | -
r_1373_12_complex_formation | KLMA_10106_folding [cell envelope] → r 1373 12 complex [cytoplasm] | several | - | - | -
r_1374_12_complex_formation | KLMA_10106_folding [cell envelope] → r 1374 12 complex [cytoplasm] | several | - | - | -
r_1375_12_complex_formation | KLMA_10106_folding [cell envelope] → r 1375 12 complex [cytoplasm] | several | - | - | -
r_1376_12_complex_formation | KLMA_10106_folding [cell envelope] → r 1376 12 complex [cytoplasm] | several | - | - | -
r_1377_13_complex_formation | KLMA_10106_folding [cell envelope] → r 1377 13 complex [cytoplasm] | several | - | - | -
r_1378_13_complex_formation | KLMA_10106_folding [cell envelope] → r 1378 13 complex [cytoplasm] | several | - | - | -
r_1379_12_complex_formation | KLMA_10106_folding [cell envelope] → r 1379 12 complex [cytoplasm] | several | - | - | -
r_1401_12_complex_formation | KLMA_10106_folding [cell envelope] → r 1401 12 complex [cytoplasm] | several | - | - | -
r_1402_12_complex_formation | KLMA_10106_folding [cell envelope] → r 1402 12 complex [cytoplasm] | several | - | - | -
r_1403_12_complex_formation | KLMA_10106_folding [cell envelope] → r 1403 12 complex [cytoplasm] | several | - | - | -
r_1559_12_complex_formation | KLMA_10106_folding [cell envelope] → r 1559 12 complex [cytoplasm] | several | - | - | -
r_1560_12_complex_formation | KLMA_10106_folding [cell envelope] → r 1560 12 complex [cytoplasm] | several | - | - | -
KLMA_10107_Post_translation_PSTA_sec_BIP_NEFS_complex | 14 ATP [cytoplasm] + 14 H2O [cytoplasm] + KLMA 10107 translocate 3 [cytoplasm] → 14 H+ [cytoplasm] + 14 ADP [cytoplasm] + 14 phosphate [cytoplasm] + KLMA_10107 [endoplasmic reticulum] | several | - | - | -
KLMA_10107_Survaliancecplx formation of misfoled protein_Yos9p_Hrd1p_Hrd3p | 8 Ubiquitin for Transfer [cytoplasm] + KLMA_10107_misf_G5 [endoplasmic reticulum] → 8 Ubiquitin [cytoplasm] + KLMA 10107 misf G6 [cytoplasm] | several | - | - | -